Fatty acid biosynthesis in Chlamydia psittaci GR9
Subsystem of Path2Models BMID000000142051, a genome-scale metabolic model of Chlamydia psittaci GR9. It holds 42 reactions and 10 genes.
The model assigns no subsystems; reactions are grouped by the KEGG pathway of their KEGG reaction, so a group may be only a fragment of its pathway. Arrows are two-way because the pipeline did not curate directions.

1. R07765 (MNXR1839_i), EC 1.3.1.93
   H(+) + NADH(2-) + (2E)-Octadecenoyl-[acp] ⇌ Octadecanoyl-[acyl-carrier protein] + NAD(+)  (intracellular)
   Genes: B598_0424
   KEGG R07765

2. Hexadecanoyl-[acyl-carrier protein]:malonyl-CoA C-acyltransferase(decarboxylating, oxoacyl- and enoyl-reducing) (MNXR1835_i), EC 1.3.1.9, 2.3.1.86
   H(+) + NADH(2-) + trans-Hexadec-2-enoyl-[acp] ⇌ NAD(+) + palmitoyl-[acyl-carrier protein]  (intracellular)
   Genes: B598_0424
   KEGG R04969

3. R07762 (MNXR36453_i), EC 2.3.1.179, 2.3.1.199, 2.3.1.41
   CO(2) + 3-Oxostearoyl-[acp] + holo-[acyl-carrier protein] ⇌ carboxyacetyl-[acyl-carrier protein] + palmitoyl-[acyl-carrier protein]  (intracellular)
   Genes: B598_0904
   KEGG R07762

4. Hexadecanoyl-[acyl-carrier protein:malonyl-CoA C-acyltransferase(decarboxylating, oxoacyl- and enoyl-reducing and thioester-hydrolysing) (MNXR1836_i), EC 1.3.1.10, 2.3.1.85
   H(+) + trans-Hexadec-2-enoyl-[acp] + NADPH ⇌ NADP(+) + palmitoyl-[acyl-carrier protein]  (intracellular)
   Genes: B598_0424
   KEGG R04970

5. R07763 (MNXR192_i), EC 1.1.1.100
   H(+) + 3-Oxostearoyl-[acp] + NADPH ⇌ 3-Hydroxyoctadecanoyl-[acp] + NADP(+)  (intracellular)
   Genes: B598_0533
   KEGG R07763

6. R07764 (MNXR148_i), EC 4.2.1.134
   H2O + (2E)-Octadecenoyl-[acp] ⇌ 3-Hydroxyoctadecanoyl-[acp]  (intracellular)
   Genes: B598_0104
   KEGG R07764

7. (3R)-3-Hydroxypalmitoyl-[acyl-carrier-protein]:NADP+ oxidoreductase (MNXR190_i), EC 1.1.1.100, 2.3.1.85, 2.3.1.86
   H(+) + 3-oxopalmitoyl-[acyl-carrier protein] + NADPH ⇌ (3R)-3-Hydroxypalmitoyl-[acyl-carrier protein] + NADP(+)  (intracellular)
   Genes: B598_0533
   KEGG R04543

8. (3R)-3-Hydroxypalmitoyl-[acyl-carrier-protein] hydro-lyase (MNXR146_i), EC 2.3.1.85, 2.3.1.86, 4.2.1.59, 4.2.1.61
   H2O + trans-Hexadec-2-enoyl-[acp] ⇌ (3R)-3-Hydroxypalmitoyl-[acyl-carrier protein]  (intracellular)
   Genes: B598_0104
   KEGG R04544

9. (3R)-3-Hydroxytetradecanoyl-[acyl-carrier-protein]:NADP+ oxidoreductase (MNXR188_i), EC 1.1.1.100, 2.3.1.85, 2.3.1.86
   H(+) + 3-Oxotetradecanoyl-[acp] + NADPH ⇌ (3R)-3-Hydroxytetradecanoyl-[acyl-carrier protein] + NADP(+)  (intracellular)
   Genes: B598_0533
   KEGG R04566

10. (3R)-3-Hydroxypalmitoyl-[acyl-carrier-protein] hydro-lyase (MNXR144_i), EC 2.3.1.85, 2.3.1.86, 4.2.1.59, 4.2.1.61
   H2O + trans-Tetradec-2-enoyl-[acp] ⇌ (3R)-3-Hydroxytetradecanoyl-[acyl-carrier protein]  (intracellular)
   Genes: B598_0104
   KEGG R04568

11. (3R)-3-Hydroxydodecanoyl-[acyl-carrier-protein]:NADP+ oxidoreductase (MNXR186_i), EC 1.1.1.100, 2.3.1.85, 2.3.1.86
   H(+) + 3-Oxododecanoyl-[acp] + NADPH ⇌ (R)-3-Hydroxydodecanoyl-[acp] + NADP(+)  (intracellular)
   Genes: B598_0533
   KEGG R04964

12. (3R)-3-Hydroxybutanoyl-[acyl-carrier-protein] hydro-lyase (MNXR142_i), EC 2.3.1.85, 2.3.1.86, 4.2.1.58, 4.2.1.59, 4.2.1.60, 4.2.1.61
   H2O + trans-Dodec-2-enoyl-[acp] ⇌ (R)-3-Hydroxydodecanoyl-[acp]  (intracellular)
   Genes: B598_0104
   KEGG R04965

13. (3R)-3-Hydroxydecanoyl-[acyl-carrier-protein]:NADP+ oxidoreductase (MNXR185_i), EC 1.1.1.100, 2.3.1.85, 2.3.1.86
   H(+) + 3-Oxodecanoyl-[acp] + NADPH ⇌ (3R)-3-Hydroxydecanoyl-[acyl-carrier protein] + NADP(+)  (intracellular)
   Genes: B598_0533
   KEGG R04534

14. (3R)-3-Hydroxybutanoyl-[acyl-carrier-protein] hydro-lyase (MNXR141_i), EC 2.3.1.85, 2.3.1.86, 4.2.1.58, 4.2.1.59, 4.2.1.60, 4.2.1.61
   H2O + trans-Dec-2-enoyl-[acp] ⇌ (3R)-3-Hydroxydecanoyl-[acyl-carrier protein]  (intracellular)
   Genes: B598_0104
   KEGG R04535

15. (3R)-3-Hydroxyoctanoyl-[acyl-carrier-protein]:NADP+ oxidoreductase (MNXR196_i), EC 1.1.1.100, 2.3.1.85, 2.3.1.86
   H(+) + 3-Oxooctanoyl-[acp] + NADPH ⇌ (3R)-3-Hydroxyoctanoyl-[acyl-carrier protein] + NADP(+)  (intracellular)
   Genes: B598_0533
   KEGG R04536

16. (3R)-3-Hydroxybutanoyl-[acyl-carrier-protein] hydro-lyase (MNXR152_i), EC 2.3.1.85, 2.3.1.86, 4.2.1.58, 4.2.1.59, 4.2.1.61
   H2O + trans-Oct-2-enoyl-[acp] ⇌ (3R)-3-Hydroxyoctanoyl-[acyl-carrier protein]  (intracellular)
   Genes: B598_0104
   KEGG R04537

17. (3R)-3-Hydroxyhexanoyl-[acyl-carrier-protein]:NADP+ oxidoreductase (MNXR195_i), EC 1.1.1.100, 2.3.1.85, 2.3.1.86
   H(+) + 3-Oxohexanoyl-[acp] + NADPH ⇌ (R)-3-Hydroxyhexanoyl-[acp] + NADP(+)  (intracellular)
   Genes: B598_0533
   KEGG R04953

18. (3R)-3-Hydroxybutanoyl-[acyl-carrier-protein] hydro-lyase (MNXR151_i), EC 2.3.1.85, 2.3.1.86, 4.2.1.58, 4.2.1.59
   H2O + trans-Hex-2-enoyl-[acp] ⇌ (R)-3-Hydroxyhexanoyl-[acp]  (intracellular)
   Genes: B598_0104
   KEGG R04954

19. (3R)-3-Hydroxybutanoyl-[acyl-carrier protein]:NADP+ oxidoreductase (MNXR15709_i), EC 1.1.1.100, 2.3.1.85, 2.3.1.86
   H(+) + acetoacetyl-[acyl-carrier protein] + NADPH ⇌ NADP(+) + (3R)-3-Hydroxybutanoyl-[acyl-carrier protein]  (intracellular)
   Genes: B598_0533
   KEGG R04533

20. (3R)-3-Hydroxybutanoyl-[acyl-carrier-protein] hydro-lyase (MNXR7646_i), EC 4.2.1.58, 4.2.1.59
   H2O + But-2-enoyl-[acyl-carrier protein] ⇌ (3R)-3-Hydroxybutanoyl-[acyl-carrier protein]  (intracellular)
   Genes: B598_0104
   KEGG R04428

21. Tetradecanoyl-[acyl-carrier protein]:malonyl-CoA C-acyltransferase(decarboxylating, oxoacyl- and enoyl-reducing and thioester-hydrolysing) (MNXR1832_i), EC 1.3.1.10, 2.3.1.85
   H(+) + trans-Tetradec-2-enoyl-[acp] + NADPH ⇌ NADP(+) + myristoyl-[acyl-carrier protein]  (intracellular)
   Genes: B598_0424
   KEGG R04967

22. Tetradecanoyl-[acyl-carrier protein]:malonyl-[acyl-carrier-protein] C-acyltransferase (decarboxylating) (MNXR36129_i), EC 2.3.1.179, 2.3.1.180, 2.3.1.41, 2.3.1.85, 2.3.1.86
   CO(2) + 3-oxopalmitoyl-[acyl-carrier protein] + holo-[acyl-carrier protein] ⇌ carboxyacetyl-[acyl-carrier protein] + myristoyl-[acyl-carrier protein]  (intracellular)
   Genes: B598_0904
   KEGG R04968

23. Acyl-[acyl-carrier-protein]:malonyl-[acyl-carrier-protein] C-acyltransferase (decarboxylating) (MNXR36022_i), EC 2.3.1.179, 2.3.1.180, 2.3.1.41, 2.3.1.85, 2.3.1.86
   acetyl-[acyl-carrier protein] + carboxyacetyl-[acyl-carrier protein] ⇌ acetoacetyl-[acyl-carrier protein] + CO(2) + holo-[acyl-carrier protein]  (intracellular)
   Genes: B598_0531 or B598_0904
   KEGG R04355

24. acetyl-CoA:[acyl-carrier-protein] S-acetyltransferase (MNXR35617_i), EC 2.3.1.179, 2.3.1.180, 2.3.1.38, 2.3.1.41, 2.3.1.85, 2.3.1.86
   CoA + acetyl-[acyl-carrier protein] ⇌ acetyl-CoA(4-) + holo-[acyl-carrier protein]  (intracellular)
   Genes: B598_0531
   KEGG R01624

25. dodecanoyl-[acyl-carrier-protein]:malonyl-[acyl-carrier-protein] C-acyltransferase (decarboxylating) (MNXR54913_i), EC 2.3.1.179, 2.3.1.180, 2.3.1.41, 2.3.1.85, 2.3.1.86
   CO(2) + 3-Oxotetradecanoyl-[acp] + holo-[acyl-carrier protein] ⇌ carboxyacetyl-[acyl-carrier protein] + a dodecanoyl-[acp]  (intracellular)
   Genes: B598_0904
   KEGG R04726

26. Dodecanoyl-[acyl-carrier protein]:malonyl-CoA C-acyltransferase(decarboxylating, oxoacyl- and enoyl-reducing) (MNXR55308_i), EC 1.3.1.9, 2.3.1.86
   H(+) + NADH(2-) + trans-Dodec-2-enoyl-[acp] ⇌ a dodecanoyl-[acp] + NAD(+)  (intracellular)
   Genes: B598_0424
   KEGG R04724

27. Dodecanoyl-[acyl-carrier protein]: malonyl-CoA C-acyltransferase(decarboxylating, oxoacyl- and enoyl-reducing and thioester-hydrolysing) (MNXR55309_i), EC 1.3.1.10, 2.3.1.85
   H(+) + trans-Dodec-2-enoyl-[acp] + NADPH ⇌ NADP(+) + a dodecanoyl-[acp]  (intracellular)
   Genes: B598_0424
   KEGG R04725

28. Decanoyl-[acyl-carrier protein]:malonyl-CoA C-acyltransferase(decarboxylating, oxoacyl- and enoyl-reducing and thioester-hydrolysing) (MNXR1826_i), EC 1.3.1.10, 2.3.1.85
   H(+) + trans-Dec-2-enoyl-[acp] + NADPH ⇌ decanoyl-[acyl-carrier protein] + NADP(+)  (intracellular)
   Genes: B598_0424
   KEGG R04962

29. Decanoyl-[acyl-carrier protein]:malonyl-[acyl-carrier-protein] C-acyltransferase (decarboxylating) (MNXR36128_i), EC 2.3.1.179, 2.3.1.180, 2.3.1.41, 2.3.1.85, 2.3.1.86
   CO(2) + 3-Oxododecanoyl-[acp] + holo-[acyl-carrier protein] ⇌ decanoyl-[acyl-carrier protein] + carboxyacetyl-[acyl-carrier protein]  (intracellular)
   Genes: B598_0904
   KEGG R04963

30. Decanoyl-[acyl-carrier protein]:malonyl-CoA C-acyltransferase(decarboxylating, oxoacyl- and enoyl-reducing) (MNXR1825_i), EC 1.3.1.9, 2.3.1.86
   H(+) + NADH(2-) + trans-Dec-2-enoyl-[acp] ⇌ decanoyl-[acyl-carrier protein] + NAD(+)  (intracellular)
   Genes: B598_0424
   KEGG R04961

31. Tetradecanoyl-[acyl-carrier protein]:malonyl-CoA C-acyltransferase(decarboxylating, oxoacyl- and enoyl-reducing) (MNXR1831_i), EC 1.3.1.9, 2.3.1.86
   H(+) + NADH(2-) + trans-Tetradec-2-enoyl-[acp] ⇌ myristoyl-[acyl-carrier protein] + NAD(+)  (intracellular)
   Genes: B598_0424
   KEGG R04966

32. Octanoyl-[acyl-carrier protein]:malonyl-CoA C-acyltransferase(decarboxylating, oxoacyl- and enoyl-reducing) (MNXR1847_i), EC 1.3.1.9, 2.3.1.86
   H(+) + NADH(2-) + trans-Oct-2-enoyl-[acp] ⇌ NAD(+) + octanoyl-[acyl-carrier protein]  (intracellular)
   Genes: B598_0424
   KEGG R04958

33. Hexanoyl-[acyl-carrier protein]:malonyl-CoA C-acyltransferase(decarboxylating, oxoacyl- and enoyl-reducing) (MNXR1845_i), EC 1.3.1.9, 2.3.1.86
   H(+) + NADH(2-) + trans-Hex-2-enoyl-[acp] ⇌ Hexanoyl-[acp] + NAD(+)  (intracellular)
   Genes: B598_0424
   KEGG R04955

34. hexanoyl-[acyl-carrier protein]:malonyl-[acyl-carrier-protein] C-acyltransferase (decarboxylating) (MNXR36126_i), EC 2.3.1.179, 2.3.1.180, 2.3.1.41, 2.3.1.85, 2.3.1.86
   CO(2) + 3-Oxooctanoyl-[acp] + holo-[acyl-carrier protein] ⇌ carboxyacetyl-[acyl-carrier protein] + Hexanoyl-[acp]  (intracellular)
   Genes: B598_0904
   KEGG R04957

35. Hexanoyl-[acyl-carrier protein]:oxoacyl- and enoyl-reducing and thioester-hydrolysing) (MNXR1846_i), EC 1.3.1.10, 2.3.1.85
   H(+) + trans-Hex-2-enoyl-[acp] + NADPH ⇌ Hexanoyl-[acp] + NADP(+)  (intracellular)
   Genes: B598_0424
   KEGG R04956

36. Octanoyl-[acyl-carrier protein]:malonyl-CoA C-acyltransferase(decarboxylating, oxoacyl- and enoyl-reducing and thioester-hydrolysing) (MNXR1848_i), EC 1.3.1.10, 2.3.1.85
   H(+) + trans-Oct-2-enoyl-[acp] + NADPH ⇌ NADP(+) + octanoyl-[acyl-carrier protein]  (intracellular)
   Genes: B598_0424
   KEGG R04959

37. Butyryl-[acyl-carrier protein]:malonyl-CoA C-acyltransferase(decarboxylating, oxoacyl- and enoyl-reducing and thioester-hydrolysing) (MNXR1844_i), EC 1.3.1.10
   H(+) + But-2-enoyl-[acyl-carrier protein] + NADPH ⇌ Butyryl-[acp] + NADP(+)  (intracellular)
   Genes: B598_0424
   KEGG R04430

38. butyryl-[acyl-carrier protein]:malonyl-[acyl-carrier-protein] C-acyltransferase (decarboxylating) (MNXR36125_i), EC 2.3.1.179, 2.3.1.180, 2.3.1.41, 2.3.1.85, 2.3.1.86
   CO(2) + 3-Oxohexanoyl-[acp] + holo-[acyl-carrier protein] ⇌ carboxyacetyl-[acyl-carrier protein] + Butyryl-[acp]  (intracellular)
   Genes: B598_0904
   KEGG R04952

39. Butyryl-[acyl-carrier protein]:malonyl-CoA C-acyltransferase(decarboxylating, oxoacyl- and enoyl-reducing) (MNXR1843_i), EC 1.3.1.9, 2.3.1.86
   H(+) + NADH(2-) + But-2-enoyl-[acyl-carrier protein] ⇌ Butyryl-[acp] + NAD(+)  (intracellular)
   Genes: B598_0424
   KEGG R04429

40. Octanoyl-[acyl-carrier protein]:malonyl-[acyl-carrier-protein] C-acyltransferase (decarboxylating) (MNXR36127_i), EC 2.3.1.179, 2.3.1.180, 2.3.1.41, 2.3.1.85, 2.3.1.86
   CO(2) + 3-Oxodecanoyl-[acp] + holo-[acyl-carrier protein] ⇌ carboxyacetyl-[acyl-carrier protein] + octanoyl-[acyl-carrier protein]  (intracellular)
   Genes: B598_0904
   KEGG R04960

41. Malonyl-CoA:[acyl-carrier-protein] S-malonyltransferase (MNXR35619_i), EC 2.3.1.0, 2.3.1.39, 2.3.1.85, 2.3.1.86
   CoA + carboxyacetyl-[acyl-carrier protein] ⇌ malonyl-CoA(5-) + holo-[acyl-carrier protein]  (intracellular)
   Genes: B598_0532
   KEGG R01626

42. Acetyl-CoA:carbon-dioxide ligase (ADP-forming) (MNXR358_i), EC 6.4.1.2
   H(+) + malonyl-CoA(5-) + ADP + phosphate ⇌ acetyl-CoA(4-) + ATP + bicarbonate  (intracellular)
   Genes: B598_0378 or B598_0416 or B598_0605 or B598_0606
   KEGG R00742

Genes: B598_0424, B598_0104, B598_0904, B598_0533, B598_0531, B598_0532, B598_0378, B598_0416, B598_0605, B598_0606